bigg_iIT341-sbml3 (dengxiao01/model_contorl): genome-scale metabolic model of Helicobacter pylori 26695
File bigg_iIT341-sbml3.xml in the GitHub repository dengxiao01/model_contorl.
Processed Date: 2022/02/09
Organism: Helicobacter pylori (strain ATCC 700392 / 26695) (Campylobacter pylori) (Strain: ATCC 700392 / 26695)
Lineage: Bacteria, Proteobacteria, Epsilonproteobacteria, Campylobacterales, Helicobacteraceae, Helicobacter

The model has 554 reactions, 565 metabolites and 339 genes. Metabolites by compartment: cytoplasm 412, model boundary 78, extracellular region 75.
The model file names no subsystems; reactions are grouped by the subsystem or pathway that their identifiers have in BiGG, VMH, KEGG or MetaCyc, so a group may be only a fragment of its pathway.

Subsystems (reactions, genes):
- Cofactor and Prosthetic Group Biosynthesis: 57, 46
- Transport, extracellular: 55, 8
- Nucleotide Salvage Pathway: 33, 12
- Transport: 32, 18
- Arginine and proline metabolism: 20, 7
- Cell Envelope Biosynthesis: 18, 16
- Purine and Pyrimidine Biosynthesis: 18, 10
- Tyrosine, Tryptophan, and Phenylalanine Metabolism: 16, 16
- Transport, Mitochondrial: 15, 6
- Intracellular demand: 11, 1
- Threonine and Lysine Metabolism: 11, 11
- Pentose phosphate pathway: 10, 8
- Transport, Outer Membrane Porin: 10, 0
- Glycerolipid Synthesis: 10, 8
- Glycolysis / Gluconeogenesis: 10, 11
- LPS Biosynthesis: 10, 12
- Alternate Carbon Metabolism: 9, 5
- Methionine Metabolism: 8, 4
- Membrane Lipid Metabolism: 8, 10
- Lipopolysaccharide Biosynthesis / Recycling: 8, 6
- Respiratory chain: 7, 28
- Purine metabolism: 7, 3
- Folate Metabolism: 6, 3
- Pyruvate metabolism: 5, 3
- Intracellular source/sink: 5, 0
- Phenylalanine, tyrosine and tryptophan biosynthesis: 5, 6
- Cysteine Metabolism: 5, 1
- Alanine and Aspartate Metabolism: 5, 4
- Riboflavin metabolism: 5, 5
- Fatty acid synthesis: 4, 5
- TCA cycle: 4, 8
- Transport, Inner Membrane: 4, 1
- Transport, chloroplast: 3, 3
- Folate biosynthesis: 3, 3
- Transport, mitochondria: 3, 1
- Transport, Lysosomal: 3, 0
- ROS Detoxification: 3, 3
- Valine, leucine and isoleucine degradation;Valine, leucine and isoleucine biosynthesis: 3, 1
- Citric Acid Cycle: 3, 3
- Transport of unknown mechanism: 3, 0
- Reactions with no subsystem: 2, 0
- Exchange and demand reactions: 2, 0
- Glutamate metabolism: 2, 1
- Glyoxylate and dicarboxylate metabolism: 2, 2
- Nitrogen metabolism: 2, 3
- Anaplerotic Reactions: 2, 0
- Glycine and Serine Metabolism: 2, 3
- Glycolysis/Gluconeogenesis/Entner-Doudoroff pathway: 2, 1
- Amino Acid Metabolism: 2, 2
- Galactose metabolism: 2, 0
- Other Amino Acid Metabolism: 2, 2
- Oxidative Phosphorylation: 2, 10
- One carbon pool by folate: 2, 0
- Pyrimidine metabolism: 2, 5
- Menaquinone Biosynthesis: 2, 1
- Biosynthesis of steroids: 2, 1
- Glycine, serine and threonine metabolism: 2, 2
- Fructose and mannose metabolism: 2, 2
- Cofactor biosynthesis: Riboflavin biosynthesis: 2, 3
- Nicotinate and nicotinamide metabolism: 2, 1
- Glutamate metabolism;Nitrogen metabolism: 1, 1
- Glutamate metabolism;Nitrogen metabolism;Arginine and proline metabolism: 1, 1
- Drug metabolism: 1, 0
- Glycine, serine and threonine metabolism;Lysine biosynthesis: 1, 1
- Transport, Peroxisomal: 1, 0
- Transport, Glycosomal: 1, 0
- Polyprenyl Metabolism: 1, 1
- Inorganic Ion Transport and Metabolism: 1, 2
- Glyoxylate Biosynthesis: 1, 0
- Amino acids and related molecules: 1, 1
- LPS Biosynthesis - adphep: 1, 0
- Cysteine and methionine metabolism: 1, 1
- Transport, Endoplasmic Reticular: 1, 0
- FUM transport: 1, 1
- Valine, leucine and isoleucine biosynthesis: 1, 1
- UREA CYCLE: 1, 6
- Nucleotides: 1, 1
- Peptidoglycan Metabolism: 1, 0
- Amino acid metabolism: Cysteine and Methionine metabolism: 1, 0
- Valine, leucine, and isoleucine metabolism: 1, 1
- Nitrite metabolism: 1, 1
- Amino acid metabolism: Glycine, Serine and Threonine metabolism: 1, 1
- Thiamin Biosynthesis: 1, 1
- Calvin-Benson cycle: 1, 1
- Porphyrin and chlorophyll metabolism: 1, 1
- Nucleotide sugar metabolism: 1, 1
- Cofactor biosynthesis: Biotin biosynthesis: 1, 1
- UTP/CTP de novo Synthesis: 1, 1
- Proline Metabolism: 1, 0
- Pantothenate and CoA biosynthesis: 1, 1
- NAD Metabolism: 1, 1
- Central Metabolism: 1, 2
- Purine metabolism (De novo): 1, 1
- Cysteine metabolism;Sulfur metabolism: 1, 1
- Aminosugar metabolism: 1, 1
- Histidine metabolism: 1, 1
- Nucleotide Metabolism: 1, 1
- Tryptophan metabolism: 1, 1
- Vitamins and Cofactor Biosynthesis: 1, 1
- Transport, cytosol: 1, 0
- Methionine metabolism;Urea cycle and metabolism of amino groups: 1, 1
- Cofactor and Prosthetic Group Biosynthesis, Pantothenate and CoA Biosynthesis: 1, 1
- beta-Alanine metabolism: 1, 1
- Biotin metabolism: 1, 1
- Biosynthesis of steroids: Terpenoid backbone synthesis: 1, 1
- TCA cycle;CO2 fixation: 1, 1
- Redox Metabolism: 1, 0
- Nucleotide interconversion: 1, 1
- Alanine and aspartate metabolism;Glycine, serine and threonine metabolism: 1, 1
- Glycolysis: 1, 4
- Glyoxylate Metabolism: 1, 1
- Transport, Nuclear: 1, 1
- Peptidoglycan biosynthesis: 1, 1
- Styrene degradation: 1, 1
- Urea cycle/amino group metabolism: 1, 1
- ATP-driven transport: 1, 0
- Oxidoreduction of electron transfer metabolites: 1, 0
- Glycerophospholipid metabolism: 1, 1
- Biomass and maintenance functions: 1, 0